One subsystem of model (SysBioChalmers/EnzymeConstrained_humanModels), a genome-scale metabolic model of Homo sapiens: 12 reactions and 15 genes.

- H+ + heptadecanoyl-CoA + malonyl-CoA → 3-oxononadecanoyl-CoA + CO2 + CoA in the cytosol. Very-Long-Chain 3-Oxoacyl Coenzyme A Synthase (EC 2.3.1.199), encoded by ELOVL5 or ELOVL1 or ELOVL4 or ELOVL3 or ELOVL7 or ELOVL6 or ELOVL2. PMID 10479480.
- 3-oxononadecanoyl-CoA + H+ + NADPH → 3-hydroxynonadecanoyl-CoA + NADP+ in the cytosol. Very-Long-Chain 3-Oxoacyl Coenzyme A Reductase (EC 1.1.1.330), encoded by HSD17B12. PMID 10479480.
- 3-hydroxynonadecanoyl-CoA → (2E)-nonadecenoyl-CoA + H2O in the cytosol. Very-Long-Chain (3R)-3-Hydroxyacyl Coenzyme A Dehydratase (EC 4.2.1.134), encoded by HACD3 or HIGD2A or HACD1 or HACD4 or HACD2. PMID 10479480.
- (2E)-nonadecenoyl-CoA + H+ + NADPH → NADP+ + nonadecanoyl-CoA in the cytosol. Very-Long-Chain Enoyl Coenzyme A Reductase (EC 1.3.1.93), encoded by TECR or TECRL. PMID 10479480.
- H+ + malonyl-CoA + nonadecanoyl-CoA → 3-oxoheneicosanoyl-CoA + CO2 + CoA in the cytosol. Very-Long-Chain 3-Oxoacyl Coenzyme A Synthase (EC 2.3.1.199), encoded by ELOVL5 or ELOVL1 or ELOVL4 or ELOVL3 or ELOVL7 or ELOVL6 or ELOVL2. PMID 10479480.
- 3-oxoheneicosanoyl-CoA + H+ + NADPH → 3-hydroxyheneicosanoyl-CoA + NADP+ in the cytosol. Very-Long-Chain 3-Oxoacyl Coenzyme A Reductase (EC 1.1.1.330), encoded by HSD17B12. PMID 10479480.
- 3-hydroxyheneicosanoyl-CoA → (2E)-heneicosenoyl-CoA + H2O in the cytosol. Very-Long-Chain (3R)-3-Hydroxyacyl Coenzyme A Dehydratase (EC 4.2.1.134), encoded by HACD3 or HIGD2A or HACD1 or HACD4 or HACD2. PMID 10479480.
- (2E)-heneicosenoyl-CoA + H+ + NADPH → heneicosanoyl-CoA + NADP+ in the cytosol. Very-Long-Chain Enoyl Coenzyme A Reductase (EC 1.3.1.93), encoded by TECR or TECRL. PMID 10479480.
- H+ + heneicosanoyl-CoA + malonyl-CoA → 3-oxotricosanoyl-CoA + CO2 + CoA in the cytosol. Very-Long-Chain 3-Oxoacyl Coenzyme A Synthase (EC 2.3.1.199), encoded by ELOVL5 or ELOVL1 or ELOVL4 or ELOVL3 or ELOVL7 or ELOVL6 or ELOVL2. PMID 10479480.
- 3-oxotricosanoyl-CoA + H+ + NADPH → 3-hydroxytricosanoyl-CoA + NADP+ in the cytosol. Very-Long-Chain 3-Oxoacyl Coenzyme A Reductase (EC 1.1.1.330), encoded by HSD17B12. PMID 10479480.
- 3-hydroxytricosanoyl-CoA → (2E)-tricosenoyl-CoA + H2O in the cytosol. Very-Long-Chain (3R)-3-Hydroxyacyl Coenzyme A Dehydratase (EC 4.2.1.134), encoded by HACD3 or HIGD2A or HACD1 or HACD4 or HACD2. PMID 10479480.
- (2E)-tricosenoyl-CoA + H+ + NADPH → NADP+ + tricosanoyl-CoA in the cytosol. Very-Long-Chain Enoyl Coenzyme A Reductase (EC 1.3.1.93), encoded by TECR. PMID 10479480.

Subsystem: Fatty acid elongation (odd-chain)